One subsystem of simpleRev_recon3 (sysbiolux/ISB705MetabolicNetworkModeling), a genome-scale metabolic model of Homo sapiens: 2652 reactions and 291 genes (part 14 of 21).

1688. Transport of Cis, Cis-11, 14-Eicosadienoyl Coenzyme A, Diffusion
   Cis,Cis-11,14-Eicosadienoic Acid [cytosol] <=> Cis,Cis-11,14-Eicosadienoic Acid [extracellular space]
   Note: no evidence for such reaction,diffusion is assumed.

1689. Transport of Androsterone Sulfate
   Androsterone Sulfate [cytosol] <=> Androsterone Sulfate [extracellular space]
   Evidence: PMID 20649839, 16317684

1690. Transport of 5, 12, 20-Trihete, Active Transport
   Water [cytosol] + Adenosine Triphosphate [cytosol] + 5,12,20-Trihete [cytosol] => Proton [cytosol] + Adenosine Diphosphate [cytosol] + Orthophosphate [cytosol] + 5,12,20-Trihete [extracellular space]
   Evidence: PMID 7966417
   Note: The transport of leukotriene C4 (LTC4) in membrane vesicles prepared from KCP-4 cells was facilitated by an ATP-dependent pump that appeared very similar to the GS-X pump. Transport mechanism similar to LTC4 is assumed.

1691. Transport of Leukotriene B5, Active Transport
   Water [cytosol] + Adenosine Triphosphate [cytosol] + Leukotriene B5 [cytosol] => Proton [cytosol] + Adenosine Diphosphate [cytosol] + Orthophosphate [cytosol] + Leukotriene B5 [extracellular space]
   Evidence: PMID 7966417
   Note: The transport of leukotriene C4 (LTC4) in membrane vesicles prepared from KCP-4 cells was facilitated by an ATP-dependent pump that appeared very similar to the GS-X pump. Transport mechanism similar to LTC4 is assumed.

1692. Extracellular Transport of Cortisone
   Cortisone [cytosol] <=> Cortisone [extracellular space]
   Evidence: PMID 20649839, 16317684

1693. Transport of Dodecanedioic Acid by FATP
   Water [cytosol] + Adenosine Triphosphate [cytosol] + Dodecanedioic Acid [cytosol] => Proton [cytosol] + Adenosine Diphosphate [cytosol] + Orthophosphate [cytosol] + Dodecanedioic Acid [extracellular space]
   Evidence: PMID 24653705, 9831619, 5555776, 23104810
   Note: ABC transport for long chain fatty acids

1694. Transport of Dodecanedioic Acid by Diffusion
   Dodecanedioic Acid [cytosol] <=> Dodecanedioic Acid [extracellular space]

1695. Transport of N-Formimidoyl-L-Glutamate
   N-Formimidoyl-L-Glutamate [cytosol] <=> N-Formimidoyl-L-Glutamate [extracellular space]
   Note: no evidence for such reaction,diffusion is assumed.

1696. Transport of Galactitol
   Galactitol [cytosol] <=> Galactitol [extracellular space]
   Note: no evidence for such reaction,diffusion is assumed.

1697. Transport of D-Glycerate, Diffusion
   D-Glycerate [cytosol] <=> D-Glycerate [extracellular space]
   Evidence: PMID 9776
   Note: no evidence for such reaction, transport mechanism similar to glycerol is assumed. Glycerol appeared to be transported by two mechanisms: (i) by facilitated diffusion with permeability depending on glycerol concentration, and (ii) by an unspecific pathway, presumably representing the diffusion of individual glycerol molecules through the membrane with permeability independent of glycerol concentration.

1698. Transport of Glycerol-2-Phosphate
   2 Proton [cytosol] + Glycerol 2-Phosphate [cytosol] <=> 2 Proton [extracellular space] + Glycerol 2-Phosphate [extracellular space]
   Note: no evidence found for such transport. Glycerol-2-phosphate is a charged molecule, so proton symport is suggested

1699. Diffusion of Glycolate
   Glycolate [cytosol] <=> Glycolate [extracellular space]
   Note: Glycolic acid (or hydroxyacetic acid) is the smallest alpha-hydroxy acid (AHA). In its pure form, glycolic acid is a colorless crystalline solid. Due to its excellent capability to penetrate skin, glycolic acid finds applications in skin care products, most often as a chemical peel. Glycolic acid is also used for tattoo removal. (HMDB00115). No evidence for such reaction, diffusion is assumed.

1700. Transport of Hexadecanediocacid by FATP
   Water [cytosol] + Adenosine Triphosphate [cytosol] + Hexadecanediocacid [cytosol] => Proton [cytosol] + Adenosine Diphosphate [cytosol] + Orthophosphate [cytosol] + Hexadecanediocacid [extracellular space]
   Evidence: PMID 24653705, 9831619, 5555776, 23104810
   Note: energy involved in long chain fatty acid efflux. We surmised that E. coli already possesses the ability to secrete FFA via native drug efflux pumps or other transport machinery and sought to identify the genes responsible in this study such that they could be overexpressed to allow improved production of FFA.

1701. Transport of Hexadecanediocacid by Diffusion
   Hexadecanediocacid [cytosol] <=> Hexadecanediocacid [extracellular space]
   Evidence: PMID 10331655, 11478366
   Note: free fatty acids transported by simple diffusion, fatty acid transport proteins may be involved. Depends on the physiological concentration of these fatty acids.

1702. Transport of Homogentisate
   Homogentisate [cytosol] <=> Homogentisate [extracellular space]
   Note: no evidence for such reaction,diffusion is assumed.

1703. Transport of Homocitrulline
   Homocitrulline [cytosol] <=> Homocitrulline [extracellular space]
   Note: no evidence for such reaction,diffusion is assumed.

1704. 3- (3-Hydroxyphenyl)Propionate Transport via Proton Symport, Reversible into Caco 2 Cells
   Proton [extracellular space] + 3-(3-Hydroxy-Phenyl)Propionate [extracellular space] => Proton [cytosol] + 3-(3-Hydroxy-Phenyl)Propionate [cytosol]
   Evidence: PMID 15479001, 12663291, 12739169
   Note: It was previously reported that m-coumaric acid, m-hydroxyphenylpropionic acid (mHPP), and 3,4-dihydroxyphenylpropionic acid (DHPP) are major metabolites of ingested caffeic acid formed by gut microflora and would be transported by the monocarboxylic acid transporter (MCT).

1705. Transport of Hexanoate, Cytosol
   Hexanoyl Coenzyme A (N-C6:0Coenzyme A) [cytosol] <=> Hexanoyl Coenzyme A (N-C6:0Coenzyme A) [extracellular space]

1706. Transport of Indole-3-Acetate
   Indole-3-Acetate [cytosol] => Indole-3-Acetate [extracellular space]
   Note: no evidence for such reaction, diffusion is assumed.

1707. Transport of W-Carboxy Leukotriene B4, Active Transport
   Water [cytosol] + Adenosine Triphosphate [cytosol] + W-Carboxy Leukotriene B4 [cytosol] => Proton [cytosol] + Adenosine Diphosphate [cytosol] + Orthophosphate [cytosol] + W-Carboxy Leukotriene B4 [extracellular space]
   Evidence: PMID 7966417
   Note: The transport of leukotriene C4 (LTC4) in membrane vesicles prepared from KCP-4 cells was facilitated by an ATP-dependent pump that appeared very similar to the GS-X pump. Transport mechanism similar to LTC4 is assumed.

1708. Transport of W-Hydroxyl Leukotriene B4, Intracellular Transport
   Water [endoplasmic reticulum] + Adenosine Triphosphate [endoplasmic reticulum] + W-Hydroxyl Leukotriene B4 [endoplasmic reticulum] => Adenosine Diphosphate [endoplasmic reticulum] + Proton [endoplasmic reticulum] + Orthophosphate [endoplasmic reticulum] + W-Hydroxyl Leukotriene B4 [cytosol]
   Evidence: PMID 7966417
   Note: The transport of leukotriene C4 (LTC4) in membrane vesicles prepared from KCP-4 cells was facilitated by an ATP-dependent pump that appeared very similar to the GS-X pump. Transport mechanism similar to LTC4 is assumed.

1709. Transport of W-Hydroxyl Leukotriene B4, Active Transport
   Water [cytosol] + Adenosine Triphosphate [cytosol] + W-Hydroxyl Leukotriene B4 [cytosol] => Proton [cytosol] + Adenosine Diphosphate [cytosol] + Orthophosphate [cytosol] + W-Hydroxyl Leukotriene B4 [extracellular space]
   Evidence: PMID 7966417
   Note: The transport of leukotriene C4 (LTC4) in membrane vesicles prepared from KCP-4 cells was facilitated by an ATP-dependent pump that appeared very similar to the GS-X pump. Transport mechanism similar to LTC4 is assumed.

1710. Transport of L-Pipecolic Acid by Sodium Symport, Extracellular
   Sodium [cytosol] + L-Pipecolic Acid [cytosol] <=> Sodium [extracellular space] + L-Pipecolic Acid [extracellular space]
   Evidence: PMID 7464982

1711. Transport of Lathosterol, Energy Dependant
   Water [cytosol] + Adenosine Triphosphate [cytosol] + 5Alpha-Cholest-7-En-3Beta-Ol [cytosol] => Proton [cytosol] + Adenosine Diphosphate [cytosol] + Orthophosphate [cytosol] + 5Alpha-Cholest-7-En-3Beta-Ol [extracellular space]
   Note: no evidence for such reaction,similar transport mechanism is assumed, as Lathosterol is cholesterol precursor.

1712. Transport of Lathosterol, Diffusion
   5Alpha-Cholest-7-En-3Beta-Ol [cytosol] <=> 5Alpha-Cholest-7-En-3Beta-Ol [extracellular space]
   Note: no evidence for such reaction,diffusion is assumed.

1713. Transport of (R)-Mevalonate
   (R)-Mevalonate [cytosol] <=> (R)-Mevalonate [extracellular space]
   Evidence: PMID 3643925
   Note: The transport of mevalonate resembled that of other anions in that it was inhibitable by DIDS. It seems unlikely that this transport requires gradients of K+, H, or Na+ because the ionophores valinomycin (40), 1799 (41), and monensin (40) had little effect on transport activity. We have not yet determined if other ions are required for the enhanced mevalonate uptake. Definitive proof for the expression of a transporter (in contrast to increased cellular metabolism or decreased mevalonate efflux) and its detailed characterization will require uncoupling transport and metabolic processes by part

1714. Transport of N-Acetyl-L-Aspartate
   3 Sodium [cytosol] + N-Acetyl-L-Aspartate [cytosol] <=> 3 Sodium [extracellular space] + N-Acetyl-L-Aspartate [extracellular space]
   Evidence: PMID 15836629
   Note: We investigated in the present study the transport characteristics of N-acetyl-L-aspartate in primary cultures of astrocytes from rat cerebral cortex and the involvement of NA+-coupled high-affinity carboxylate transporter NaC3 (formerly known as NaDC3) responsible for N-acetyl-L-aspartate transport. NA+-activation kinetics revealed that the NA+ to-N-acetyl-L-aspartate stoichiometry was 3 : 1 and concentration of Na+ necessary for half-maximal transport (KNA m) was 70 mm. NA+-dependent N-acetyl-L-aspartate transport was competitively inhibited by succinate with an inhibitory constant (Ki) of 1

1715. Transport of N- (Omega)-Hydroxyarginine, Diffusion
   N-(Omega)-Hydroxyarginine [cytosol] <=> N-(Omega)-Hydroxyarginine [extracellular space]
   Note: no evidence for such reaction,diffusion is assumed.

1716. Transport of Oxaloacetate, Proton Symport
   Proton [cytosol] + Oxaloacetate [cytosol] <=> Proton [extracellular space] + Oxaloacetate [extracellular space]
   Evidence: PMID 10722937
   Note: I therefore point out that, if only oxaloacetate is to be transported from the mitochondrial matrix to the cytosol, then it is necessary to also make use of other carrier proteins in the inner mitochondrial membrane, namely, the dicarboxylate transporter and the phosphate transporter.

1717. Transport of Phenylacetate by Diffusion
   Phenylacetate [cytosol] <=> Phenylacetate [extracellular space]
   Note: no evidence for such reaction,diffusion is assumed.

1718. Transport of Erythro-5-Hydroxy-L-Lysinium, Diffusion
   Erythro-5-Hydroxy-L-Lysine [extracellular space] => Erythro-5-Hydroxy-L-Lysine [cytosol]
   Note: no evidence for such reaction,diffusion is assumed.

1719. Transport of O-Phospho-L-Serine, Diffusion
   O-Phospho-L-Serine [cytosol] <=> O-Phospho-L-Serine [extracellular space]
   Note: no evidence for such reaction,diffusion is assumed.

1720. Transport of L-Saccharopinate, Extracellular
   L-Saccharopinate [cytosol] <=> L-Saccharopinate [extracellular space]
   Note: no evidence for such reaction,diffusion is assumed.

1721. Transport of Sebacic Acid by Diffusion
   Sebacicacid [cytosol] <=> Sebacicacid [extracellular space]
   Note: simple diffusion of fatty acids freely across membranes

1722. Transport of Suberic Acid by Diffusion
   Suberic Acid [cytosol] <=> Suberic Acid [extracellular space]
   Note: simple diffusion of fatty acids freely across membranes

1723. Transport of Cis-5, 8-Tetradecadienoic Acid, Active Transport
   Water [cytosol] + Adenosine Triphosphate [cytosol] + Cia-5,8, Tetradecadienoic Acid [cytosol] => Proton [cytosol] + Adenosine Diphosphate [cytosol] + Orthophosphate [cytosol] + Cia-5,8, Tetradecadienoic Acid [extracellular space]
   Evidence: PMID 24653705, 9831619, 5555776, 23104810
   Note: energy required for efflux of long chain fatty acids. We surmised that E. coli already possesses the ability to secrete FFA via native drug efflux pumps or other transport machinery and sought to identify the genes responsible in this study such that they could be overexpressed to allow improved production of FFA.

1724. Transport of Cis-5, 8-Tetradecadienoic Acid, Diffusion
   Cia-5,8, Tetradecadienoic Acid [cytosol] <=> Cia-5,8, Tetradecadienoic Acid [extracellular space]
   Note: no evidence for such reaction,diffusion is assumed.

1725. Transport of L-Threonate by Active Transport
   Water [cytosol] + Adenosine Triphosphate [cytosol] + L-Threonate [cytosol] => Proton [cytosol] + Adenosine Diphosphate [cytosol] + Orthophosphate [cytosol] + L-Threonate [extracellular space]
   Evidence: PMID 10420182
   Note: It is of interest therefore that Ortwerth et al.19 demonstrated the rapid transport of another sugar alcohol (threitol) out of the lens in vitro.

1726. Transport of N6, N6, N6-Trimethyl-L-Lysine, Diffusion
   N6,N6,N6-Trimethyl-L-Lysine [cytosol] <=> N6,N6,N6-Trimethyl-L-Lysine [extracellular space]
   Note: no evidence for such reaction,diffusion is assumed.

1727. Active Transport of Tetradecenoate (N-C14:1)
   Water [cytosol] + Adenosine Triphosphate [cytosol] + 9E-Tetradecenoic Acid (N-C14:1) [cytosol] => Proton [cytosol] + Adenosine Diphosphate [cytosol] + Orthophosphate [cytosol] + 9E-Tetradecenoic Acid (N-C14:1) [extracellular space]
   Evidence: PMID 24653705, 9831619, 5555776, 23104810
   Note: transport of long chain fatty acids, energy dependant. We surmised that E. coli already possesses the ability to secrete FFA via native drug efflux pumps or other transport machinery and sought to identify the genes responsible in this study such that they could be overexpressed to allow improved production of FFA.

1728. Transport of Tetradecenoate (N-C14:1), Diffusion
   9E-Tetradecenoic Acid (N-C14:1) [cytosol] <=> 9E-Tetradecenoic Acid (N-C14:1) [extracellular space]
   Note: transport of long chain fatty acids by diffusion

1729. Transport of Thromboxane B2
   Water [cytosol] + Adenosine Triphosphate [cytosol] + Thromboxane B2 [cytosol] => Proton [cytosol] + Adenosine Diphosphate [cytosol] + Orthophosphate [cytosol] + Thromboxane B2 [extracellular space]
   Evidence: PMID 15070098
   Note: ATP-dependent transport of a novel thromboxane A2 receptor antagonist, [2-(4-chlorophenylsulfonylaminomethyl)indan-5-yl]acetate (Z-335) and its xenobiotic taurine conjugate (Z-335-Tau) by rat bile canalicular membrane vesicles. Thromboxane B2 transport similar to Thromboxane A2 is assumed.

1730. Transport of Urocanate
   Urocanate [cytosol] <=> Urocanate [extracellular space]
   Note: no evidence for such reaction,diffusion is assumed.

1731. Transport of Acetyl Isoleucine, Extracellular
   Acetyl Isoleucine (Chemspider Id: 9964364) [cytosol] => Acetyl Isoleucine (Chemspider Id: 9964364) [extracellular space]
   Note: no evidence for such reaction, diffusion is assumed.

1732. Transport of Acetyl Leucine, Extracellular
   N-Acetylleucine [cytosol] => N-Acetylleucine [extracellular space]
   Note: no evidence for such reaction, diffusion is assumed.

1733. Transport of Acetyl Homoserine, Extracellular
   Acetylhomoserine [cytosol] => Acetylhomoserine [extracellular space]
   Note: no evidence for such reaction, diffusion is assumed.

1734. Transport of Phenylacetylglycine, Extracellular
   Phenylacetylglycine [cytosol] => Phenylacetylglycine [extracellular space]

1735. Transport of Estriol
   Water [cytosol] + Adenosine Triphosphate [cytosol] + Estriol [cytosol] => Proton [cytosol] + Adenosine Diphosphate [cytosol] + Orthophosphate [cytosol] + Estriol [extracellular space]
   Note: bile constituent

1736. HMR 9176
   Estriol [cytosol] <=> Estriol [extracellular space]

1737. Transport of Laurate by Active Transport
   Water [cytosol] + Adenosine Triphosphate [cytosol] + Dodecanoic Acid [cytosol] => Proton [cytosol] + Adenosine Diphosphate [cytosol] + Orthophosphate [cytosol] + Dodecanoic Acid [extracellular space]
   Evidence: PMID 23104810
   Note: energy required for efflux of long chain fatty acids. We surmised that E. coli already possesses the ability to secrete FFA via native drug efflux pumps or other transport machinery and sought to identify the genes responsible in this study such that they could be overexpressed to allow improved production of FFA.

1738. Transport of Laurate into Extracellular Space
   Dodecanoic Acid [cytosol] <=> Dodecanoic Acid [extracellular space]
   Genes: SLC27A2
   Evidence: PMID 24653705

1739. Secretion of Phenylacetylglycine
   Phenylacetylglycine [cytosol] => Phenylacetylglycine [extracellular space]
   Evidence: PMID 19072164
   Note: AH: Phenylacetylglycine is found in human urine (PMID:19072164). Somewhat debated in human, appears to be confused with phenylacetylglutamine sometimes (HMDB).

1740. P-Cresol Uptake into the Liver
   P-Cresol [extracellular space] => P-Cresol [cytosol]
   Evidence: PMID 21343587
   Note: AH: p-cresol produced by gut bacteria in the lumen is converted to p-cresol sulfate in the liver.

1741. Secretion of P-Cresol Sulfate
   P-Cresol Sulfate [cytosol] => P-Cresol Sulfate [extracellular space]
   Evidence: PMID 21343587
   Note: AH: p-cresol sulfate produced in the liver is secreted into the blood and circulated.

1742. Transport of Trehalose, Reversible
   Trehalose [extracellular space] => Trehalose [cytosol]
   Evidence: PMID 12065209

1743. Transport of 16Alpha-Hydroxyestrone
   16Alpha-Hydroxyestrone [cytosol] => 16Alpha-Hydroxyestrone [extracellular space]
   Evidence: PMID 24870542
   Note: curation of Harvey. Addition of new rxns to Recon for enabling accurate whole-body physiology. Genes/proteins for the metabolic reactions occurance in the respective organ come from Human proteome data by Kim et al. Corresponding metabolites needed to be mentioned with transport reactions.

1744. Transport of Maltotetraose, Reversible
   Maltotetraose [extracellular space] <=> Maltotetraose [cytosol]
   Evidence: PMID 24870542
   Note: curation of Harvey. Addition of new rxns to Recon for enabling accurate whole-body physiology. Genes/proteins for the metabolic reactions occurance in the respective organ come from Human proteome data by Kim et al. Corresponding metabolites needed to be mentioned with transport reactions.

1745. Transport of 6,7-Dihydrobiopterin
   6,7-Dihydrobiopterin [cytosol] <=> 6,7-Dihydrobiopterin [extracellular space]
   Evidence: PMID 24870542
   Note: curation of Harvey. Addition of new rxns to Recon for enabling accurate whole-body physiology. Genes/proteins for the metabolic reactions occurance in the respective organ come from Human proteome data by Kim et al. Corresponding metabolites needed to be mentioned with transport reactions.

1746. Transport of 5,6,7,8-Tetrahydrobiopterin
   5,6,7,8-Tetrahydrobiopterin [cytosol] <=> 5,6,7,8-Tetrahydrobiopterin [extracellular space]
   Evidence: PMID 24870542
   Note: curation of Harvey. Addition of new rxns to Recon for enabling accurate whole-body physiology. Genes/proteins for the metabolic reactions occurance in the respective organ come from Human proteome data by Kim et al. Corresponding metabolites needed to be mentioned with transport reactions.

1747. Transport of AlaArgCys, Extracellular
   Proton [extracellular space] + Alanyl-Arginyl-Cysteine [extracellular space] <=> Proton [cytosol] + Alanyl-Arginyl-Cysteine [cytosol]
   Genes: SLC15A1 or SLC15A2

1748. Transport of AlaArgGly, Extracellular
   Proton [extracellular space] + Alanyl-Arginyl-Glycine [extracellular space] <=> Proton [cytosol] + Alanyl-Arginyl-Glycine [cytosol]
   Genes: SLC15A1 or SLC15A2

1749. Transport of AlaAsnLeu, Extracellular
   Proton [extracellular space] + Alanyl-Asparaginyl-Leucine [extracellular space] <=> Proton [cytosol] + Alanyl-Asparaginyl-Leucine [cytosol]
   Genes: SLC15A1 or SLC15A2

1750. Transport of AlaGlyLys, Extracellular
   Proton [extracellular space] + Alanyl-Glycyl-Lysine [extracellular space] <=> Proton [cytosol] + Alanyl-Glycyl-Lysine [cytosol]
   Genes: SLC15A1 or SLC15A2

1751. Transport of AlaHisAla, Extracellular
   Proton [extracellular space] + Alanyl-Histidyl-Alanine [extracellular space] <=> Proton [cytosol] + Alanyl-Histidyl-Alanine [cytosol]
   Genes: SLC15A1 or SLC15A2

1752. Transport of AlaLysThr, Extracellular
   Proton [extracellular space] + Alanyl-Lysine-Threonine [extracellular space] <=> Proton [cytosol] + Alanyl-Lysine-Threonine [cytosol]
   Genes: SLC15A1 or SLC15A2

1753. Transport of ArgAlaAla, Extracellular
   Proton [extracellular space] + Arginyl-Alanyl-Alanine [extracellular space] <=> Proton [cytosol] + Arginyl-Alanyl-Alanine [cytosol]
   Genes: SLC15A1 or SLC15A2

1754. Transport of ArgAlaPhe, Extracellular
   Proton [extracellular space] + Arginyl-Alanine-Phenylalanine [extracellular space] <=> Proton [cytosol] + Arginyl-Alanine-Phenylalanine [cytosol]
   Genes: SLC15A1 or SLC15A2

1755. Transport of ArgAlaThr, Extracellular
   Proton [extracellular space] + Arginyl-Alanyl-Threonine [extracellular space] <=> Proton [cytosol] + Arginyl-Alanyl-Threonine [cytosol]
   Genes: SLC15A1 or SLC15A2

1756. Transport of ArgArg, Extracellular
   Proton [extracellular space] + Arginyl-Arginine [extracellular space] <=> Proton [cytosol] + Arginyl-Arginine [cytosol]
   Genes: SLC15A1 or SLC15A2

1757. Transport of ArgArgLys, Extracellular
   Proton [extracellular space] + Arginyl-Arginyl-Lysine [extracellular space] <=> Proton [cytosol] + Arginyl-Arginyl-Lysine [cytosol]
   Genes: SLC15A1 or SLC15A2

1758. Transport of ArgArgMet, Extracellular
   Proton [extracellular space] + Arginyl-Arginyl-Metheonine [extracellular space] <=> Proton [cytosol] + Arginyl-Arginyl-Metheonine [cytosol]
   Genes: SLC15A1 or SLC15A2

1759. Transport of ArgCysGly, Extracellular
   Proton [extracellular space] + Arginyl-Cystinyl-Glycine [extracellular space] <=> Proton [cytosol] + Arginyl-Cystinyl-Glycine [cytosol]
   Genes: SLC15A1 or SLC15A2

1760. Transport of ArgCysSer, Extracellular
   Proton [extracellular space] + Arginyl-Cystinyl-Serine [extracellular space] <=> Proton [cytosol] + Arginyl-Cystinyl-Serine [cytosol]
   Genes: SLC15A1 or SLC15A2

1761. Transport of ArgGluGlu, Extracellular
   Proton [extracellular space] + Arginyl-Glutamyl-Glutamate [extracellular space] <=> Proton [cytosol] + Arginyl-Glutamyl-Glutamate [cytosol]
   Genes: SLC15A1 or SLC15A2

1762. Transport of ArgGluPro, Extracellular
   Proton [extracellular space] + Arginyl-Glutamyl-Proline [extracellular space] <=> Proton [cytosol] + Arginyl-Glutamyl-Proline [cytosol]
   Genes: SLC15A1 or SLC15A2

1763. Transport of ArgGlyGly, Extracellular
   Proton [extracellular space] + Arginyl-Glycyl-Glycine [extracellular space] <=> Proton [cytosol] + Arginyl-Glycyl-Glycine [cytosol]
   Genes: SLC15A1 or SLC15A2

1764. Transport of ArgHisThr, Extracellular
   Proton [extracellular space] + Arginyl-Histidyl-Threonine [extracellular space] <=> Proton [cytosol] + Arginyl-Histidyl-Threonine [cytosol]
   Genes: SLC15A1 or SLC15A2

1765. Transport of ArgLeuPhe, Extracellular
   Proton [extracellular space] + Arginyl-Leucyl-Phenylalanine [extracellular space] <=> Proton [cytosol] + Arginyl-Leucyl-Phenylalanine [cytosol]
   Genes: SLC15A1 or SLC15A2

1766. Transport of ArgLysAsp, Extracellular
   Proton [extracellular space] + Arginyl-Lysyl-Aspartate [extracellular space] <=> Proton [cytosol] + Arginyl-Lysyl-Aspartate [cytosol]
   Genes: SLC15A1 or SLC15A2

1767. Transport of ArgPheArg, Extracellular
   Proton [extracellular space] + Arginyl-Phenylalanine-Arginine [extracellular space] <=> Proton [cytosol] + Arginyl-Phenylalanine-Arginine [cytosol]
   Genes: SLC15A1 or SLC15A2

1768. Transport of ArgProMet, Extracellular
   Proton [extracellular space] + Arginyl-Prolyl-Methionine [extracellular space] <=> Proton [cytosol] + Arginyl-Prolyl-Methionine [cytosol]
   Genes: SLC15A1 or SLC15A2

1769. Transport of ArgProThr, Extracellular
   Proton [extracellular space] + Arginyl-Prolyl-Threonine [extracellular space] <=> Proton [cytosol] + Arginyl-Prolyl-Threonine [cytosol]
   Genes: SLC15A1 or SLC15A2

1770. Transport of ArgSerSer, Extracellular
   Proton [extracellular space] + Arginyl-Seryl-Serine [extracellular space] <=> Proton [cytosol] + Arginyl-Seryl-Serine [cytosol]
   Genes: SLC15A1 or SLC15A2

1771. Transport of ArgtyrVal, Extracellular
   Proton [extracellular space] + Argtyrval [extracellular space] <=> Proton [cytosol] + Argtyrval [cytosol]
   Genes: SLC15A1 or SLC15A2

1772. Transport of ArgValCys, Extracellular
   Proton [extracellular space] + Arginyl-Valyl-Cysteine [extracellular space] <=> Proton [cytosol] + Arginyl-Valyl-Cysteine [cytosol]
   Genes: SLC15A1 or SLC15A2

1773. Transport of ArgValTrp, Extracellular
   Proton [extracellular space] + Arginyl-Valyl-Tryptophan [extracellular space] <=> Proton [cytosol] + Arginyl-Valyl-Tryptophan [cytosol]
   Genes: SLC15A1 or SLC15A2

1774. Transport of AsnAsnArg, Extracellular
   Proton [extracellular space] + Asparaginyl-Asparaginyl-Arginine [extracellular space] <=> Proton [cytosol] + Asparaginyl-Asparaginyl-Arginine [cytosol]
   Genes: SLC15A1 or SLC15A2

1775. Transport of AsnCysCys, Extracellular
   Proton [extracellular space] + Asparaginyl-Cysteinyl-Cysteine [extracellular space] <=> Proton [cytosol] + Asparaginyl-Cysteinyl-Cysteine [cytosol]
   Genes: SLC15A1 or SLC15A2

1776. Transport of AsnMetPro, Extracellular
   Proton [extracellular space] + Asparaginyl-Methionyl-Proline [extracellular space] <=> Proton [cytosol] + Asparaginyl-Methionyl-Proline [cytosol]
   Genes: SLC15A1 or SLC15A2

1777. Transport of AsnPheAsp, Extracellular
   Proton [extracellular space] + Asparaginyl-Phenylalanyl-Aspartate [extracellular space] <=> Proton [cytosol] + Asparaginyl-Phenylalanyl-Aspartate [cytosol]
   Genes: SLC15A1 or SLC15A2

1778. Transport of AsnPheCys, Extracellular
   Proton [extracellular space] + Asparaginyl-Phenylalanyl-Cysteine [extracellular space] <=> Proton [cytosol] + Asparaginyl-Phenylalanyl-Cysteine [cytosol]
   Genes: SLC15A1 or SLC15A2

1779. Transport of AsntyrGly, Extracellular
   Proton [extracellular space] + Asparaginyl-Tyrosyl-Glycine [extracellular space] <=> Proton [cytosol] + Asparaginyl-Tyrosyl-Glycine [cytosol]
   Genes: SLC15A1 or SLC15A2

1780. Transport of AsntyrPhe, Extracellular
   Proton [extracellular space] + Asparaginyl-Tyrosyl-Phenylalanine [extracellular space] <=> Proton [cytosol] + Asparaginyl-Tyrosyl-Phenylalanine [cytosol]
   Genes: SLC15A1 or SLC15A2

1781. Transport of AsntyrThr, Extracellular
   Proton [extracellular space] + Asparaginyl-Tyrosyl-Threonine [extracellular space] <=> Proton [cytosol] + Asparaginyl-Tyrosyl-Threonine [cytosol]
   Genes: SLC15A1 or SLC15A2

1782. Transport of AspAlaArg, Extracellular
   Proton [extracellular space] + Asparaginyl-Alanyl-Arginine [extracellular space] <=> Proton [cytosol] + Asparaginyl-Alanyl-Arginine [cytosol]
   Genes: SLC15A1 or SLC15A2

1783. Transport of AspAsnGlu, Extracellular
   Proton [extracellular space] + Aspartyl-Asparaginyl-Glutamate [extracellular space] <=> Proton [cytosol] + Aspartyl-Asparaginyl-Glutamate [cytosol]
   Genes: SLC15A1 or SLC15A2

1784. Transport of AspGlu, Extracellular
   Proton [extracellular space] + Aspartyl-Glutamate [extracellular space] <=> Proton [cytosol] + Aspartyl-Glutamate [cytosol]
   Genes: SLC15A1 or SLC15A2

1785. Transport of AspGluPro, Extracellular
   Proton [extracellular space] + Aspartyl-Glutamyl-Proline [extracellular space] <=> Proton [cytosol] + Aspartyl-Glutamyl-Proline [cytosol]
   Genes: SLC15A1 or SLC15A2

1786. Transport of AspGluTrp, Extracellular
   Proton [extracellular space] + Aspartyl-Glutamyl-Tryptophan [extracellular space] <=> Proton [cytosol] + Aspartyl-Glutamyl-Tryptophan [cytosol]
   Genes: SLC15A1 or SLC15A2

1787. Transport of AspHisCys, Extracellular
   Proton [extracellular space] + Aspartyl-Histidyl-Cysteine [extracellular space] <=> Proton [cytosol] + Aspartyl-Histidyl-Cysteine [cytosol]
   Genes: SLC15A1 or SLC15A2

1788. Transport of AspHisPro, Extracellular
   Proton [extracellular space] + Aspartyl-Histidyl-Proline [extracellular space] <=> Proton [cytosol] + Aspartyl-Histidyl-Proline [cytosol]
   Genes: SLC15A1 or SLC15A2

1789. Transport of AspLysGlu, Extracellular
   Proton [extracellular space] + Aspartyl-Lysyl-Glutamate [extracellular space] <=> Proton [cytosol] + Aspartyl-Lysyl-Glutamate [cytosol]
   Genes: SLC15A1 or SLC15A2

1790. Transport of AspLysHis, Extracellular
   Proton [extracellular space] + Aspartyl-Lysyl-Histidine [extracellular space] <=> Proton [cytosol] + Aspartyl-Lysyl-Histidine [cytosol]
   Genes: SLC15A1 or SLC15A2

1791. Transport of AspMetAsp, Extracellular
   Proton [extracellular space] + Aspartyl-Methionyl-Aspartate [extracellular space] <=> Proton [cytosol] + Aspartyl-Methionyl-Aspartate [cytosol]
   Genes: SLC15A1 or SLC15A2

1792. Transport of AspProLys, Extracellular
   Proton [extracellular space] + Aspartyl-Prolyl-Lysine [extracellular space] <=> Proton [cytosol] + Aspartyl-Prolyl-Lysine [cytosol]
   Genes: SLC15A1 or SLC15A2

1793. Transport of AspValAsn, Extracellular
   Proton [extracellular space] + Aspartyl-Valyl-Asparagine [extracellular space] <=> Proton [cytosol] + Aspartyl-Valyl-Asparagine [cytosol]
   Genes: SLC15A1 or SLC15A2

1794. Transport of CysAsnMet, Extracellular
   Proton [extracellular space] + Cystyl-Asparaginyl-Methionine [extracellular space] <=> Proton [cytosol] + Cystyl-Asparaginyl-Methionine [cytosol]
   Genes: SLC15A1 or SLC15A2

1795. Transport of CysAspPhe, Extracellular
   Proton [extracellular space] + Cystyl-Aspartyl-Phenylalanine [extracellular space] <=> Proton [cytosol] + Cystyl-Aspartyl-Phenylalanine [cytosol]
   Genes: SLC15A1 or SLC15A2

1796. Transport of CysCys, Extracellular
   Proton [extracellular space] + Cystyl-Cysteine [extracellular space] <=> Proton [cytosol] + Cystyl-Cysteine [cytosol]
   Genes: SLC15A1 or SLC15A2

1797. Transport of CysGlnMet, Extracellular
   Proton [extracellular space] + Cystyl-Glutaminyl-Methionine [extracellular space] <=> Proton [cytosol] + Cystyl-Glutaminyl-Methionine [cytosol]
   Genes: SLC15A1 or SLC15A2

1798. Transport of CysGluHis, Extracellular
   Proton [extracellular space] + Cystyl-Glutamyl-Histidine [extracellular space] <=> Proton [cytosol] + Cystyl-Glutamyl-Histidine [cytosol]
   Genes: SLC15A1 or SLC15A2

1799. Transport of CysGluTrp, Extracellular
   Proton [extracellular space] + Cystyl-Glutamyl-Tryptophan [extracellular space] <=> Proton [cytosol] + Cystyl-Glutamyl-Tryptophan [cytosol]
   Genes: SLC15A1 or SLC15A2

1800. Transport of CysLeuThr, Extracellular
   Proton [extracellular space] + Cystyl-Leucyl-Threonine [extracellular space] <=> Proton [cytosol] + Cystyl-Leucyl-Threonine [cytosol]
   Genes: SLC15A1 or SLC15A2

1801. Transport of CysSerMet, Extracellular
   Proton [extracellular space] + Cystyl-Seryl-Methionine [extracellular space] <=> Proton [cytosol] + Cystyl-Seryl-Methionine [cytosol]
   Genes: SLC15A1 or SLC15A2

1802. Transport of CystyrAsn, Extracellular
   Proton [extracellular space] + Cystyl-Tyrosyl-Asparagine [extracellular space] <=> Proton [cytosol] + Cystyl-Tyrosyl-Asparagine [cytosol]
   Genes: SLC15A1 or SLC15A2

1803. Transport of GlnAsnGln, Extracellular
   Proton [extracellular space] + Glutaminyl-Asparaginyl-Glutamine [extracellular space] <=> Proton [cytosol] + Glutaminyl-Asparaginyl-Glutamine [cytosol]
   Genes: SLC15A1 or SLC15A2

1804. Transport of GlnHisHis, Extracellular
   Proton [extracellular space] + Glutaminyl-Histidyl-Histidine [extracellular space] <=> Proton [cytosol] + Glutaminyl-Histidyl-Histidine [cytosol]
   Genes: SLC15A1 or SLC15A2

1805. Transport of GlnHisLys, Extracellular
   Proton [extracellular space] + Glutaminyl-Histidyl-Lysine [extracellular space] <=> Proton [cytosol] + Glutaminyl-Histidyl-Lysine [cytosol]
   Genes: SLC15A1 or SLC15A2

1806. Transport of GlnLysLys, Extracellular
   Proton [extracellular space] + Glutaminyl-Lysyl-Lysine [extracellular space] <=> Proton [cytosol] + Glutaminyl-Lysyl-Lysine [cytosol]
   Genes: SLC15A1 or SLC15A2

1807. Transport of GlnLysTrp, Extracellular
   Proton [extracellular space] + Glutaminyl-Lysyl-Tryptophan [extracellular space] <=> Proton [cytosol] + Glutaminyl-Lysyl-Tryptophan [cytosol]
   Genes: SLC15A1 or SLC15A2

1808. Transport of GlnProGlu, Extracellular
   Proton [extracellular space] + Glutaminyl-Prolyl-Glutamate [extracellular space] <=> Proton [cytosol] + Glutaminyl-Prolyl-Glutamate [cytosol]
   Genes: SLC15A1 or SLC15A2

1809. Transport of GlnTrpGlu, Extracellular
   Proton [extracellular space] + Glutaminyl-Tryptophanyl-Glutamate [extracellular space] <=> Proton [cytosol] + Glutaminyl-Tryptophanyl-Glutamate [cytosol]
   Genes: SLC15A1 or SLC15A2

1810. Transport of GlntyrLeu, Extracellular
   Proton [extracellular space] + Glutaminyl-Tyrosyl-Leucine [extracellular space] <=> Proton [cytosol] + Glutaminyl-Tyrosyl-Leucine [cytosol]
   Genes: SLC15A1 or SLC15A2

1811. Transport of GluArgLeu, Extracellular
   Proton [extracellular space] + Glutaminyl-Arginyl-Leucine [extracellular space] <=> Proton [cytosol] + Glutaminyl-Arginyl-Leucine [cytosol]
   Genes: SLC15A1 or SLC15A2

1812. Transport of GluAsnLeu, Extracellular
   Proton [extracellular space] + Glutaminyl-Asparaginyl-Leucine [extracellular space] <=> Proton [cytosol] + Glutaminyl-Asparaginyl-Leucine [cytosol]
   Genes: SLC15A1 or SLC15A2

1813. Transport of GluGlu, Extracellular
   Proton [extracellular space] + Glutamyl-Glutamate [extracellular space] <=> Proton [cytosol] + Glutamyl-Glutamate [cytosol]
   Genes: SLC15A1 or SLC15A2

1814. Transport of GluIleLys, Extracellular
   Proton [extracellular space] + Glutamyl-Isoleucyl-Lysine [extracellular space] <=> Proton [cytosol] + Glutamyl-Isoleucyl-Lysine [cytosol]
   Genes: SLC15A1 or SLC15A2

1815. Transport of GluLeu, Extracellular
   Proton [extracellular space] + Glutamyl-Leucine [extracellular space] <=> Proton [cytosol] + Glutamyl-Leucine [cytosol]
   Genes: SLC15A1 or SLC15A2

1816. Transport of GluMet, Extracellular
   Proton [extracellular space] + Glutamyl-Methionine [extracellular space] <=> Proton [cytosol] + Glutamyl-Methionine [cytosol]
   Genes: SLC15A1 or SLC15A2

1817. Transport of GluMetHis, Extracellular
   Proton [extracellular space] + Glutamyl-Methioninyl-Histidine [extracellular space] <=> Proton [cytosol] + Glutamyl-Methioninyl-Histidine [cytosol]
   Genes: SLC15A1 or SLC15A2

1818. Transport of GluThr, Extracellular
   Proton [extracellular space] + Glutamyl-Threonine [extracellular space] <=> Proton [cytosol] + Glutamyl-Threonine [cytosol]
   Genes: SLC15A1 or SLC15A2

1819. Transport of GluThrLys, Extracellular
   Proton [extracellular space] + Glutamyl-Threonyl-Lysine [extracellular space] <=> Proton [cytosol] + Glutamyl-Threonyl-Lysine [cytosol]
   Genes: SLC15A1 or SLC15A2

1820. Transport of GluTrpAla, Extracellular
   Proton [extracellular space] + Glutamyl-Tryptophanyl-Alanine [extracellular space] <=> Proton [cytosol] + Glutamyl-Tryptophanyl-Alanine [cytosol]
   Genes: SLC15A1 or SLC15A2

1821. Transport of GlyHisAsn, Extracellular
   Proton [extracellular space] + Glycyl-Histidyl-Asparagine [extracellular space] <=> Proton [cytosol] + Glycyl-Histidyl-Asparagine [cytosol]
   Genes: SLC15A1 or SLC15A2

1822. Transport of GlyHisLys, Extracellular
   Proton [extracellular space] + Glycyl-Histidyl-Lysine [extracellular space] <=> Proton [cytosol] + Glycyl-Histidyl-Lysine [cytosol]
   Genes: SLC15A1 or SLC15A2

1823. Transport of GlyLysCys, Extracellular
   Proton [extracellular space] + Glycyl-Lysyl-Cysteine [extracellular space] <=> Proton [cytosol] + Glycyl-Lysyl-Cysteine [cytosol]
   Genes: SLC15A1 or SLC15A2

1824. Transport of GlyLysPhe, Extracellular
   Proton [extracellular space] + Glycyl-Lysyl-Phenylalanine [extracellular space] <=> Proton [cytosol] + Glycyl-Lysyl-Phenylalanine [cytosol]
   Genes: SLC15A1 or SLC15A2

1825. Transport of GlytyrLys, Extracellular
   Proton [extracellular space] + Glycyl-Tyrosyl-Lysine [extracellular space] <=> Proton [cytosol] + Glycyl-Tyrosyl-Lysine [cytosol]
   Genes: SLC15A1 or SLC15A2

1826. Transport of GlyValHis, Extracellular
   Proton [extracellular space] + Glycyl-Valyl-Histidine [extracellular space] <=> Proton [cytosol] + Glycyl-Valyl-Histidine [cytosol]
   Genes: SLC15A1 or SLC15A2

1827. Transport of HisArgCys, Extracellular
   Proton [extracellular space] + Histidyl-Arginyl-Cysteine [extracellular space] <=> Proton [cytosol] + Histidyl-Arginyl-Cysteine [cytosol]
   Genes: SLC15A1 or SLC15A2

1828. Transport of HisArgSer, Extracellular
   Proton [extracellular space] + Histidyl-Arginyl-Serine [extracellular space] <=> Proton [cytosol] + Histidyl-Arginyl-Serine [cytosol]
   Genes: SLC15A1 or SLC15A2

1829. Transport of HisAsp, Extracellular
   Proton [extracellular space] + Histidyl-Aspartate [extracellular space] <=> Proton [cytosol] + Histidyl-Aspartate [cytosol]
   Genes: SLC15A1 or SLC15A2

1830. Transport of HisCysCys, Extracellular
   Proton [extracellular space] + Histidyl-Cystyl-Cysteine [extracellular space] <=> Proton [cytosol] + Histidyl-Cystyl-Cysteine [cytosol]
   Genes: SLC15A1 or SLC15A2

1831. Transport of HisGlnAla, Extracellular
   Proton [extracellular space] + Histidyl-Glutaminyl-Alanine [extracellular space] <=> Proton [cytosol] + Histidyl-Glutaminyl-Alanine [cytosol]
   Genes: SLC15A1 or SLC15A2

Subsystem: Transport, extracellular